# Biosynthesis of secondary metabolites - Halanaerobium hydrogeniformans (part 1 of 2)
KEGG pathway has01110
Organism: Halanaerobium hydrogeniformans (Prokaryotes > Bacteria > Clostridia > Halanaerobium)
The steps and any description are KEGG's general ones. This genome's genes are matched to them by orthology.
Class: Pathway map

Valine/isoleucine biosynthesis, pyruvate => valine / 2-oxobutanoate => isoleucine (module M00019, complete in this genome):
Step 1: Pyruvate <=> (S)-2-Acetolactate. (S)-2-Acetolactate + CO2 <=> 2 Pyruvate (R00226, EC 2.2.1.6). Catalysed by acetolactate synthase I/II/III large subunit: Halsa_1147, Halsa_1426; acetolactate synthase I/III small subunit: Halsa_1425.
Step 2: (S)-2-Acetolactate <=> 3-Hydroxy-3-methyl-2-oxobutanoic acid (R05071, EC 1.1.1.86). Catalysed by ketol-acid reductoisomerase: Halsa_1424.
Step 3: 3-Hydroxy-3-methyl-2-oxobutanoic acid <=> (R)-2,3-Dihydroxy-3-methylbutanoate. (R)-2,3-Dihydroxy-3-methylbutanoate + NADP+ <=> 3-Hydroxy-3-methyl-2-oxobutanoic acid + NADPH + H+ (R04440, EC 1.1.1.86). Catalysed by ketol-acid reductoisomerase: Halsa_1424.
  Alternative to steps 2-3: (S)-2-Acetolactate => (R)-2,3-Dihydroxy-3-methylbutanoate. (R)-2,3-Dihydroxy-3-methylbutanoate + NADP+ <=> (S)-2-Acetolactate + NADPH + H+ (R04439, EC 1.1.1.86). Catalysed by ketol-acid reductoisomerase: Halsa_1424.
Step 4: (R)-2,3-Dihydroxy-3-methylbutanoate <=> 3-Methyl-2-oxobutanoic acid. (R)-2,3-Dihydroxy-3-methylbutanoate <=> 3-Methyl-2-oxobutanoic acid + H2O (R04441, EC 4.2.1.9). Catalysed by dihydroxy-acid dehydratase: Halsa_1427.
Step 5: 3-Methyl-2-oxobutanoic acid <=> L-Valine. L-Valine + 2-Oxoglutarate <=> 3-Methyl-2-oxobutanoic acid + L-Glutamate (R01214, EC 2.6.1.42). Catalysed by branched-chain amino acid aminotransferase: Halsa_0264, Halsa_1428.
Step 6: New starting compound: 2-Oxobutanoate <=> (S)-2-Aceto-2-hydroxybutanoate. Pyruvate + 2-Oxobutanoate <=> (S)-2-Aceto-2-hydroxybutanoate + CO2 (R08648, EC 2.2.1.6). Catalysed by acetolactate synthase I/II/III large subunit: Halsa_1147, Halsa_1426; acetolactate synthase I/III small subunit: Halsa_1425.
Step 7: (S)-2-Aceto-2-hydroxybutanoate <=> (R)-3-Hydroxy-3-methyl-2-oxopentanoate (R05069, EC 1.1.1.86). Catalysed by ketol-acid reductoisomerase: Halsa_1424.
Step 8: (R)-3-Hydroxy-3-methyl-2-oxopentanoate <=> (R)-2,3-Dihydroxy-3-methylpentanoate. (R)-2,3-Dihydroxy-3-methylpentanoate + NADP+ <=> (R)-3-Hydroxy-3-methyl-2-oxopentanoate + NADPH + H+ (R05068, EC 1.1.1.86). Catalysed by ketol-acid reductoisomerase: Halsa_1424.
Step 9: (R)-2,3-Dihydroxy-3-methylpentanoate <=> (S)-3-Methyl-2-oxopentanoic acid. (R)-2,3-Dihydroxy-3-methylpentanoate <=> (S)-3-Methyl-2-oxopentanoic acid + H2O (R05070, EC 4.2.1.9). Catalysed by dihydroxy-acid dehydratase: Halsa_1427.
Step 10: (S)-3-Methyl-2-oxopentanoic acid <=> L-Isoleucine. L-Isoleucine + 2-Oxoglutarate <=> (S)-3-Methyl-2-oxopentanoic acid + L-Glutamate (R02199, EC 2.6.1.42). Catalysed by branched-chain amino acid aminotransferase: Halsa_0264, Halsa_1428.

Histidine biosynthesis, PRPP => histidine (module M00026, complete in this genome):
Step 1: 5-Phospho-alpha-D-ribose 1-diphosphate <=> 1-(5-Phospho-D-ribosyl)-ATP. 1-(5-Phospho-D-ribosyl)-ATP + Diphosphate <=> ATP + 5-Phospho-alpha-D-ribose 1-diphosphate (R01071, EC 2.4.2.17). Catalysed by ATP phosphoribosyltransferase: Halsa_2270; ATP phosphoribosyltransferase regulatory subunit: Halsa_2271.
Step 2: 1-(5-Phospho-D-ribosyl)-ATP <=> Phosphoribosyl-AMP. 1-(5-Phospho-D-ribosyl)-ATP + H2O <=> Phosphoribosyl-AMP + Diphosphate (R04035, EC 3.6.1.31). Catalysed by phosphoribosyl-AMP cyclohydrolase / phosphoribosyl-ATP pyrophosphohydrolase: Halsa_2263.
Step 3: Phosphoribosyl-AMP <=> 5-(5-Phospho-D-ribosylaminoformimino)-1-(5-phosphoribosyl)-imidazole-4-carboxamide. Phosphoribosyl-AMP + H2O <=> 5-(5-Phospho-D-ribosylaminoformimino)-1-(5-phosphoribosyl)-imidazole-4-carboxamide (R04037, EC 3.5.4.19). Catalysed by phosphoribosyl-AMP cyclohydrolase / phosphoribosyl-ATP pyrophosphohydrolase: Halsa_2263.
Step 4: 5-(5-Phospho-D-ribosylaminoformimino)-1-(5-phosphoribosyl)-imidazole-4-carboxamide <=> N-(5'-Phospho-D-1'-ribulosylformimino)-5-amino-1-(5''-phospho-D-ribosyl)-4-imidazolecarboxamide (R04640, EC 5.3.1.16). Catalysed by phosphoribosylformimino-5-aminoimidazole carboxamide ribotide isomerase: Halsa_2265.
Step 5: N-(5'-Phospho-D-1'-ribulosylformimino)-5-amino-1-(5''-phospho-D-ribosyl)-4-imidazolecarboxamide <=> D-erythro-1-(Imidazol-4-yl)glycerol 3-phosphate. N-(5'-Phospho-D-1'-ribulosylformimino)-5-amino-1-(5''-phospho-D-ribosyl)-4-imidazolecarboxamide + L-Glutamine <=> D-erythro-1-(Imidazol-4-yl)glycerol 3-phosphate + 1-(5'-Phosphoribosyl)-5-amino-4-imidazolecarboxamide + L-Glutamate (R04558, EC 4.3.2.10). Catalysed by imidazole glycerol-phosphate synthase subunit HisF: Halsa_2264; imidazole glycerol-phosphate synthase subunit HisH: Halsa_2266.
Step 6: D-erythro-1-(Imidazol-4-yl)glycerol 3-phosphate <=> 3-(Imidazol-4-yl)-2-oxopropyl phosphate. D-erythro-1-(Imidazol-4-yl)glycerol 3-phosphate <=> 3-(Imidazol-4-yl)-2-oxopropyl phosphate + H2O (R03457, EC 4.2.1.19). Catalysed by imidazoleglycerol-phosphate dehydratase: Halsa_2267.
Step 7: 3-(Imidazol-4-yl)-2-oxopropyl phosphate <=> L-Histidinol phosphate. L-Histidinol phosphate + 2-Oxoglutarate <=> 3-(Imidazol-4-yl)-2-oxopropyl phosphate + L-Glutamate (R03243, EC 2.6.1.9). Catalysed by histidinol-phosphate aminotransferase: Halsa_0369, Halsa_2268.
Step 8: L-Histidinol phosphate <=> L-Histidinol. L-Histidinol phosphate + H2O <=> L-Histidinol + Orthophosphate (R03013, EC 3.1.3.15). Catalysed by histidinol-phosphatase (PHP family): Halsa_2272.
Step 9: L-Histidinol <=> L-Histidinal. L-Histidinol + NAD+ <=> L-Histidinal + NADH + H+ (R03012, EC 1.1.1.23). Catalysed by histidinol dehydrogenase: Halsa_2269.
Step 10: L-Histidinal <=> L-Histidine. L-Histidinal + H2O + NAD+ <=> L-Histidine + NADH + H+ (R01163, EC 1.1.1.23). Catalysed by histidinol dehydrogenase: Halsa_2269.

Shikimate pathway, phosphoenolpyruvate + erythrose-4P => chorismate (module M00022, complete in this genome):
Step 1: Phosphoenolpyruvate + D-Erythrose 4-phosphate <=> 2-Dehydro-3-deoxy-D-arabino-heptonate 7-phosphate. Phosphoenolpyruvate + D-Erythrose 4-phosphate + H2O <=> 2-Dehydro-3-deoxy-D-arabino-heptonate 7-phosphate + Orthophosphate (R01826, EC 2.5.1.54). Catalysed by 3-deoxy-7-phosphoheptulonate synthase: Halsa_0366, Halsa_0370.
Step 2: 2-Dehydro-3-deoxy-D-arabino-heptonate 7-phosphate <=> 3-Dehydroquinate. 2-Dehydro-3-deoxy-D-arabino-heptonate 7-phosphate <=> 3-Dehydroquinate + Orthophosphate (R03083, EC 4.2.3.4). Catalysed by shikimate kinase / 3-dehydroquinate synthase: Halsa_1405.
Step 3: 3-Dehydroquinate <=> 3-Dehydroshikimate. 3-Dehydroquinate <=> 3-Dehydroshikimate + H2O (R03084, EC 4.2.1.10). Catalysed by 3-dehydroquinate dehydratase II: Halsa_1404.
Step 4: 3-Dehydroshikimate <=> Shikimate. Shikimate + NADP+ <=> 3-Dehydroshikimate + NADPH + H+ (R02413, EC 1.1.1.25). Catalysed by shikimate dehydrogenase: Halsa_1449.
Step 5: Shikimate <=> Shikimate 3-phosphate. ATP + Shikimate <=> ADP + Shikimate 3-phosphate (R02412, EC 2.7.1.71). Catalysed by shikimate kinase / 3-dehydroquinate synthase: Halsa_1405.
Step 6: Shikimate 3-phosphate <=> 5-O-(1-Carboxyvinyl)-3-phosphoshikimate. Phosphoenolpyruvate + Shikimate 3-phosphate <=> Orthophosphate + 5-O-(1-Carboxyvinyl)-3-phosphoshikimate (R03460, EC 2.5.1.19). Catalysed by 3-phosphoshikimate 1-carboxyvinyltransferase: Halsa_0368.
Step 7: 5-O-(1-Carboxyvinyl)-3-phosphoshikimate <=> Chorismate. 5-O-(1-Carboxyvinyl)-3-phosphoshikimate <=> Chorismate + Orthophosphate (R01714, EC 4.2.3.5). Catalysed by chorismate synthase: Halsa_0266, Halsa_0371.

Tryptophan biosynthesis, chorismate => tryptophan (module M00023, complete in this genome):
Step 1: Chorismate <=> Anthranilate. Chorismate + Ammonia <=> Anthranilate + Pyruvate + H2O (R00985, EC 4.1.3.27). Catalysed by anthranilate synthase component I: Halsa_2159; anthranilate synthase component II: Halsa_2158. Alternatively: Chorismate + L-Glutamine <=> Anthranilate + Pyruvate + L-Glutamate (R00986, EC 4.1.3.27). Catalysed by anthranilate synthase component I: Halsa_2159; anthranilate synthase component II: Halsa_2158.
Step 2: Anthranilate <=> N-(5-Phospho-D-ribosyl)anthranilate. N-(5-Phospho-D-ribosyl)anthranilate + Diphosphate <=> Anthranilate + 5-Phospho-alpha-D-ribose 1-diphosphate (R01073, EC 2.4.2.18). Catalysed by anthranilate phosphoribosyltransferase: Halsa_0268, Halsa_2157.
Step 3: N-(5-Phospho-D-ribosyl)anthranilate <=> 1-(2-Carboxyphenylamino)-1-deoxy-D-ribulose 5-phosphate (R03509, EC 5.3.1.24). Catalysed by phosphoribosylanthranilate isomerase: Halsa_2155.
Step 4: 1-(2-Carboxyphenylamino)-1-deoxy-D-ribulose 5-phosphate <=> Indoleglycerol phosphate. 1-(2-Carboxyphenylamino)-1-deoxy-D-ribulose 5-phosphate <=> Indoleglycerol phosphate + CO2 + H2O (R03508, EC 4.1.1.48). Catalysed by indole-3-glycerol phosphate synthase: Halsa_2156.
Step 5: Indoleglycerol phosphate <=> L-Tryptophan. L-Serine + Indoleglycerol phosphate <=> L-Tryptophan + D-Glyceraldehyde 3-phosphate + H2O (R02722, EC 4.2.1.20). Catalysed by tryptophan synthase alpha chain: Halsa_0663, Halsa_2153; tryptophan synthase beta chain: Halsa_1239, Halsa_2154.

Threonine biosynthesis, aspartate => homoserine => threonine (module M00018, complete in this genome):
Step 1: L-Aspartate <=> 4-Phospho-L-aspartate. ATP + L-Aspartate <=> ADP + 4-Phospho-L-aspartate (R00480, EC 2.7.2.4). Catalysed by aspartate kinase: Halsa_1315.
Step 2: 4-Phospho-L-aspartate <=> L-Aspartate 4-semialdehyde. L-Aspartate 4-semialdehyde + Orthophosphate + NADP+ <=> 4-Phospho-L-aspartate + NADPH + H+ (R02291, EC 1.2.1.11). Catalysed by aspartate-semialdehyde dehydrogenase: Halsa_1299.
Step 3: L-Aspartate 4-semialdehyde <=> L-Homoserine. L-Homoserine + NAD+ <=> L-Aspartate 4-semialdehyde + NADH + H+ (R01773, EC 1.1.1.3). Catalysed by homoserine dehydrogenase: Halsa_1190, Halsa_1316. Alternatively: L-Homoserine + NADP+ <=> L-Aspartate 4-semialdehyde + NADPH + H+ (R01775, EC 1.1.1.3). Catalysed by homoserine dehydrogenase: Halsa_1190, Halsa_1316.
Step 4: L-Homoserine <=> O-Phospho-L-homoserine. ATP + L-Homoserine <=> ADP + O-Phospho-L-homoserine (R01771, EC 2.7.1.39). Catalysed by homoserine kinase: Halsa_1317.
Step 5: O-Phospho-L-homoserine <=> L-Threonine. O-Phospho-L-homoserine + H2O <=> L-Threonine + Orthophosphate (R01466, EC 4.2.3.1). Catalysed by threonine synthase: Halsa_1163, Halsa_2113.

Leucine biosynthesis, 2-oxoisovalerate => 2-oxoisocaproate (module M00432, complete in this genome):
Step 1: 3-Methyl-2-oxobutanoic acid + Acetyl-CoA <=> alpha-Isopropylmalate. alpha-Isopropylmalate + CoA <=> Acetyl-CoA + 3-Methyl-2-oxobutanoic acid + H2O (R01213, EC 2.3.3.13). Catalysed by 2-isopropylmalate synthase: Halsa_1419, Halsa_1423.
Step 2: alpha-Isopropylmalate <=> (2R,3S)-3-Isopropylmalate. alpha-Isopropylmalate <=> 2-Isopropylmaleate + H2O (R03968, EC 4.2.1.33). Catalysed by 3-isopropylmalate/(R)-2-methylmalate dehydratase large subunit: Halsa_1422; 3-isopropylmalate/(R)-2-methylmalate dehydratase small subunit: Halsa_1421. Then: (2R,3S)-3-Isopropylmalate <=> 2-Isopropylmaleate + H2O (R04001, EC 4.2.1.33). Catalysed by 3-isopropylmalate/(R)-2-methylmalate dehydratase large subunit: Halsa_1422; 3-isopropylmalate/(R)-2-methylmalate dehydratase small subunit: Halsa_1421.
Step 3: (2R,3S)-3-Isopropylmalate => 4-Methyl-2-oxopentanoate. (2R,3S)-3-Isopropylmalate + NAD+ <=> (2S)-2-Isopropyl-3-oxosuccinate + NADH + H+ (R04426, EC 1.1.1.85). Catalysed by 3-isopropylmalate dehydrogenase: Halsa_1420. Then: 4-Methyl-2-oxopentanoate + CO2 <=> (2S)-2-Isopropyl-3-oxosuccinate (R01652). Non-enzymatic.

dTDP-L-Rha biosynthesis, Glc-1P => dTDP-L-Rha (module M00793, complete in this genome):
Step 1: D-Glucose 1-phosphate <=> dTDP-glucose. dTTP + D-Glucose 1-phosphate <=> Diphosphate + dTDP-glucose (R02328, EC 2.7.7.24). Catalysed by glucose-1-phosphate thymidylyltransferase: Halsa_0633.
Step 2: dTDP-glucose <=> dTDP-4-oxo-6-deoxy-D-glucose. dTDP-glucose <=> dTDP-4-oxo-6-deoxy-D-glucose + H2O (R06513, EC 4.2.1.46). Catalysed by dTDP-glucose 4,6-dehydratase: Halsa_0642.
Step 3: dTDP-4-oxo-6-deoxy-D-glucose <=> dTDP-4-dehydro-beta-L-rhamnose (R06514, EC 5.1.3.13). Catalysed by dTDP-4-dehydrorhamnose 3,5-epimerase: Halsa_0636.
Step 4: dTDP-4-dehydro-beta-L-rhamnose <=> dTDP-L-rhamnose. dTDP-L-rhamnose + NADP+ <=> dTDP-4-dehydro-beta-L-rhamnose + NADPH + H+ (R02777, EC 1.1.1.133). Catalysed by dTDP-4-dehydrorhamnose reductase: Halsa_0638.

Cysteine biosynthesis, serine => cysteine (module M00021, complete in this genome):
Step 1: L-Serine <=> O-Acetyl-L-serine. L-Serine + Acetyl-CoA <=> O-Acetyl-L-serine + CoA (R00586, EC 2.3.1.30). Catalysed by serine O-acetyltransferase: Halsa_2344.
Step 2: O-Acetyl-L-serine + Hydrogen sulfide <=> L-Cysteine. O-Acetyl-L-serine + Hydrogen sulfide <=> L-Cysteine + Acetate (R00897, EC 2.5.1.47). Catalysed by cysteine synthase: Halsa_1716, Halsa_2114, Halsa_2343.

Riboflavin biosynthesis, plants and bacteria, GTP => riboflavin/FMN/FAD (module M00125, partly present):
Step 1: GTP <=> 2,5-Diamino-6-(5-phospho-D-ribosylamino)pyrimidin-4(3H)-one. GTP + 4 H2O <=> Formate + 2,5-Diamino-6-(5-phospho-D-ribosylamino)pyrimidin-4(3H)-one + 2 Orthophosphate (R00425, EC 3.5.4.25). Catalysed by 3,4-dihydroxy 2-butanone 4-phosphate synthase / GTP cyclohydrolase II: Halsa_1152.
Step 2: 2,5-Diamino-6-(5-phospho-D-ribosylamino)pyrimidin-4(3H)-one <=> 5-Amino-6-(5'-phosphoribosylamino)uracil. 2,5-Diamino-6-(5-phospho-D-ribosylamino)pyrimidin-4(3H)-one + H2O <=> 5-Amino-6-(5'-phosphoribosylamino)uracil + Ammonia (R03459, EC 3.5.4.26). Catalysed by diaminohydroxyphosphoribosylaminopyrimidine deaminase / 5-amino-6-(5-phosphoribosylamino)uracil reductase: Halsa_1150.
Step 3: 5-Amino-6-(5'-phosphoribosylamino)uracil <=> 5-Amino-6-(5'-phospho-D-ribitylamino)uracil. 5-Amino-6-(5'-phospho-D-ribitylamino)uracil + NADP+ <=> 5-Amino-6-(5'-phosphoribosylamino)uracil + NADPH + H+ (R03458, EC 1.1.1.193). Catalysed by diaminohydroxyphosphoribosylaminopyrimidine deaminase / 5-amino-6-(5-phosphoribosylamino)uracil reductase: Halsa_1150.
Step 4: 5-Amino-6-(5'-phospho-D-ribitylamino)uracil <=> 5-Amino-6-(1-D-ribitylamino)uracil. 5-Amino-6-(5'-phospho-D-ribitylamino)uracil + H2O <=> 5-Amino-6-(1-D-ribitylamino)uracil + Orthophosphate (R07280, EC 3.1.3.104). Catalysed by 5-amino-6-(5-phospho-D-ribitylamino)uracil phosphatase: Halsa_0832.
Step 5: New starting compound: D-Ribulose 5-phosphate <=> L-3,4-Dihydroxybutan-2-one 4-phosphate. D-Ribulose 5-phosphate <=> L-3,4-Dihydroxybutan-2-one 4-phosphate + Formate (R07281, EC 4.1.99.12). Catalysed by 3,4-dihydroxy 2-butanone 4-phosphate synthase / GTP cyclohydrolase II: Halsa_1152.
Step 6: 5-Amino-6-(1-D-ribitylamino)uracil + L-3,4-Dihydroxybutan-2-one 4-phosphate <=> 6,7-Dimethyl-8-(D-ribityl)lumazine. 5-Amino-6-(1-D-ribitylamino)uracil + L-3,4-Dihydroxybutan-2-one 4-phosphate <=> 6,7-Dimethyl-8-(D-ribityl)lumazine + 2 H2O + Orthophosphate (R04457, EC 2.5.1.78). Catalysed by 6,7-dimethyl-8-ribityllumazine synthase: Halsa_1153.
Step 7: 6,7-Dimethyl-8-(D-ribityl)lumazine <=> Riboflavin. 2 6,7-Dimethyl-8-(D-ribityl)lumazine <=> Riboflavin + 5-Amino-6-(1-D-ribitylamino)uracil (R00066, EC 2.5.1.9). Catalysed by riboflavin synthase: Halsa_1151.
Step 8: Riboflavin <=> FMN. ATP + Riboflavin <=> ADP + FMN (R00549, EC 2.7.1.26). Catalysed by riboflavin kinase / FMN adenylyltransferase: Halsa_1325.
Step 9: FMN <=> FAD. ATP + FMN <=> Diphosphate + FAD (R00161, EC 2.7.7.2). Catalysed by riboflavin kinase / FMN adenylyltransferase: Halsa_1325.

Lysine biosynthesis, DAP aminotransferase pathway, aspartate => lysine (module M00527, partly present):
Step 1: L-Aspartate <=> 4-Phospho-L-aspartate. Reaction R00480 (Halsa_1315), as in step 1 of module M00018.
Step 2: 4-Phospho-L-aspartate <=> L-Aspartate 4-semialdehyde. Reaction R02291 (Halsa_1299), as in step 2 of module M00018.
Step 3: L-Aspartate 4-semialdehyde <=> (2S,4S)-4-Hydroxy-2,3,4,5-tetrahydrodipicolinate. L-Aspartate 4-semialdehyde + Pyruvate <=> (2S,4S)-4-Hydroxy-2,3,4,5-tetrahydrodipicolinate + H2O (R10147, EC 4.3.3.7). Catalysed by 4-hydroxy-tetrahydrodipicolinate synthase: Halsa_0563, Halsa_1219.
Step 4: (2S,4S)-4-Hydroxy-2,3,4,5-tetrahydrodipicolinate <=> 2,3,4,5-Tetrahydrodipicolinate. 2,3,4,5-Tetrahydrodipicolinate + NAD+ + H2O <=> (2S,4S)-4-Hydroxy-2,3,4,5-tetrahydrodipicolinate + NADH + H+ (R04198, EC 1.17.1.8). Catalysed by 4-hydroxy-tetrahydrodipicolinate reductase: Halsa_1220. Alternatively: 2,3,4,5-Tetrahydrodipicolinate + NADP+ + H2O <=> (2S,4S)-4-Hydroxy-2,3,4,5-tetrahydrodipicolinate + NADPH + H+ (R04199, EC 1.17.1.8). Catalysed by 4-hydroxy-tetrahydrodipicolinate reductase: Halsa_1220.
Step 5: 2,3,4,5-Tetrahydrodipicolinate <=> LL-2,6-Diaminoheptanedioate. Reaction R07613. No gene is listed for this step.
Step 6: LL-2,6-Diaminoheptanedioate <=> meso-2,6-Diaminoheptanedioate. Reaction R02735. No gene is listed for this step.
Step 7: meso-2,6-Diaminoheptanedioate <=> L-Lysine. meso-2,6-Diaminoheptanedioate <=> L-Lysine + CO2 (R00451, EC 4.1.1.20). Catalysed by diaminopimelate decarboxylase: Halsa_1218.

C5 isoprenoid biosynthesis, non-mevalonate pathway (module M00096, partly present):
Step 1: D-Glyceraldehyde 3-phosphate + Pyruvate <=> 1-Deoxy-D-xylulose 5-phosphate. Pyruvate + D-Glyceraldehyde 3-phosphate <=> 1-Deoxy-D-xylulose 5-phosphate + CO2 (R05636, EC 2.2.1.7). Catalysed by 1-deoxy-D-xylulose-5-phosphate synthase: Halsa_1389.
Step 2: 1-Deoxy-D-xylulose 5-phosphate <=> 2-C-Methyl-D-erythritol 4-phosphate. Reaction R05688. No gene is listed for this step.
Step 3: 2-C-Methyl-D-erythritol 4-phosphate <=> 4-(Cytidine 5'-diphospho)-2-C-methyl-D-erythritol. 2-C-Methyl-D-erythritol 4-phosphate + CTP <=> 4-(Cytidine 5'-diphospho)-2-C-methyl-D-erythritol + Diphosphate (R05633, EC 2.7.7.60). Catalysed by 2-C-methyl-D-erythritol 4-phosphate cytidylyltransferase: Halsa_1945.
Step 4: 4-(Cytidine 5'-diphospho)-2-C-methyl-D-erythritol <=> 2-Phospho-4-(cytidine 5'-diphospho)-2-C-methyl-D-erythritol. 4-(Cytidine 5'-diphospho)-2-C-methyl-D-erythritol + ATP <=> 2-Phospho-4-(cytidine 5'-diphospho)-2-C-methyl-D-erythritol + ADP (R05634, EC 2.7.1.148). Catalysed by 4-diphosphocytidyl-2-C-methyl-D-erythritol kinase: Halsa_2003.
Step 5: 2-Phospho-4-(cytidine 5'-diphospho)-2-C-methyl-D-erythritol <=> 2-C-Methyl-D-erythritol 2,4-cyclodiphosphate. 2-Phospho-4-(cytidine 5'-diphospho)-2-C-methyl-D-erythritol <=> 2-C-Methyl-D-erythritol 2,4-cyclodiphosphate + CMP (R05637, EC 4.6.1.12). Catalysed by 2-C-methyl-D-erythritol 2,4-cyclodiphosphate synthase: Halsa_1944.
Step 6: 2-C-Methyl-D-erythritol 2,4-cyclodiphosphate <=> 1-Hydroxy-2-methyl-2-butenyl 4-diphosphate. 2-C-Methyl-D-erythritol 2,4-cyclodiphosphate + 2 Reduced ferredoxin <=> 1-Hydroxy-2-methyl-2-butenyl 4-diphosphate + H2O + 2 Oxidized ferredoxin (R08689, EC 1.17.7.1). Catalysed by (E)-4-hydroxy-3-methylbut-2-enyl-diphosphate synthase: Halsa_1335. Alternatively: 1-Hydroxy-2-methyl-2-butenyl 4-diphosphate + H2O + Oxidized flavodoxin <=> 2-C-Methyl-D-erythritol 2,4-cyclodiphosphate + Reduced flavodoxin (R10859, EC 1.17.7.3). Catalysed by (E)-4-hydroxy-3-methylbut-2-enyl-diphosphate synthase: Halsa_1335.
Step 7: 1-Hydroxy-2-methyl-2-butenyl 4-diphosphate <=> Isopentenyl diphosphate. Reaction R05884. No gene is listed for this step.
Step 8: Isopentenyl diphosphate <=> Dimethylallyl diphosphate. Reaction R01123. No gene is listed for this step.

Ornithine-ammonia cycle (module M00978, partly present):
Step 1: Ammonia <=> L-Glutamine. ATP + L-Glutamate + Ammonia <=> ADP + Orthophosphate + L-Glutamine (R00253, EC 6.3.1.2). Catalysed by glutamine synthetase: Halsa_0204, Halsa_1146, Halsa_2001.
Step 2: L-Glutamine <=> Carbamoyl phosphate. 2 ATP + L-Glutamine + HCO3- + H2O <=> 2 ADP + Orthophosphate + L-Glutamate + Carbamoyl phosphate (R00575, EC 6.3.5.5). Catalysed by carbamoyl-phosphate synthase large subunit: Halsa_0200, Halsa_1766; carbamoyl-phosphate synthase small subunit: Halsa_1767.
Step 3: Carbamoyl phosphate <=> L-Citrulline. Carbamoyl phosphate + L-Ornithine <=> Orthophosphate + L-Citrulline (R01398, EC 2.1.3.3). Catalysed by ornithine carbamoyltransferase: Halsa_1700, Halsa_2110.
Step 4: L-Citrulline <=> N-(L-Arginino)succinate. ATP + L-Citrulline + L-Aspartate <=> AMP + Diphosphate + N-(L-Arginino)succinate (R01954, EC 6.3.4.5). Catalysed by argininosuccinate synthase: Halsa_0733.
Step 5: N-(L-Arginino)succinate <=> L-Arginine. N-(L-Arginino)succinate <=> Fumarate + L-Arginine (R01086, EC 4.3.2.1). Catalysed by argininosuccinate lyase: Halsa_0734.
Step 6: L-Arginine <=> CO2 + Ammonia. Reaction R13308. No gene is listed for this step.

Phenylalanine biosynthesis, chorismate => phenylpyruvate => phenylalanine (module M00024, partly present):
Step 1: Chorismate <=> Prephenate (R01715, EC 5.4.99.5). Catalysed by chorismate mutase: Halsa_1547.
Step 2: Prephenate <=> Phenylpyruvate. Prephenate <=> Phenylpyruvate + H2O + CO2 (R01373, EC 4.2.1.51). Catalysed by prephenate dehydratase: Halsa_0365.
Step 3: Phenylpyruvate <=> L-Phenylalanine. L-Phenylalanine + 2-Oxoglutarate <=> Phenylpyruvate + L-Glutamate (R00694, EC 2.6.1.1, 2.6.1.9). Catalysed by aspartate aminotransferase: Halsa_1396; histidinol-phosphate aminotransferase: Halsa_0369, Halsa_2268.

C10-C20 isoprenoid biosynthesis, bacteria (module M00364, partly present):
Step 1: Dimethylallyl diphosphate + Isopentenyl diphosphate <=> Geranyl diphosphate. Dimethylallyl diphosphate + Isopentenyl diphosphate <=> Diphosphate + Geranyl diphosphate (R01658, EC 2.5.1.1). Catalysed by geranylgeranyl diphosphate synthase, type II: Halsa_1391.
Step 2: Geranyl diphosphate + Isopentenyl diphosphate <=> trans,trans-Farnesyl diphosphate. Geranyl diphosphate + Isopentenyl diphosphate <=> Diphosphate + trans,trans-Farnesyl diphosphate (R02003, EC 2.5.1.10). Catalysed by geranylgeranyl diphosphate synthase, type II: Halsa_1391.
Step 3: trans,trans-Farnesyl diphosphate + Isopentenyl diphosphate <=> Geranylgeranyl diphosphate. trans,trans-Farnesyl diphosphate + Isopentenyl diphosphate <=> Diphosphate + Geranylgeranyl diphosphate (R02061, EC 2.5.1.29). Catalysed by geranylgeranyl diphosphate synthase, type II: Halsa_1391.

Trehalose biosynthesis, D-glucose-1P => trehalose (module M00565, partly present):
Step 1: D-Glucose 1-phosphate <=> ADP-glucose. ATP + D-Glucose 1-phosphate <=> Diphosphate + ADP-glucose (R00948, EC 2.7.7.27). Catalysed by glucose-1-phosphate adenylyltransferase: Halsa_0777, Halsa_1070, Halsa_2279.
Step 2: ADP-glucose <=> Amylose. ADP-glucose + Amylose <=> ADP + Amylose (R02421, EC 2.4.1.21). Catalysed by starch synthase: Halsa_0780.
Step 3: Amylose <=> Starch (R02110, EC 2.4.1.18). Catalysed by 1,4-alpha-glucan branching enzyme: Halsa_0779.
Step 4: Starch <=> Maltodextrin. Reaction R11261. No gene is listed for this step.
Step 5: Maltodextrin <=> 1-alpha-D-[(1->4)-alpha-D-Glucosyl](n-1)-alpha-D-glucopyranoside. Reaction R01824. No gene is listed for this step.
Step 6: 1-alpha-D-[(1->4)-alpha-D-Glucosyl](n-1)-alpha-D-glucopyranoside <=> alpha,alpha-Trehalose. Reaction R11256. No gene is listed for this step.

Further reactions:
  trans,trans-Farnesyl diphosphate <=> Presqualene diphosphate. 2 trans,trans-Farnesyl diphosphate <=> Diphosphate + Presqualene diphosphate (R00702, EC 2.5.1.21). Catalysed by farnesyl-diphosphate farnesyltransferase: Halsa_0837.
  Presqualene diphosphate <=> Squalene. Presqualene diphosphate + NADPH + H+ <=> Diphosphate + Squalene + NADP+ (R02872, EC 2.5.1.21). Catalysed by farnesyl-diphosphate farnesyltransferase: Halsa_0837.
  Uroporphyrinogen III <=> Coproporphyrinogen III. Uroporphyrinogen III <=> Coproporphyrinogen III + 4 CO2 (R03197, EC 4.1.1.37). Catalysed by uroporphyrinogen decarboxylase: Halsa_1024.
  Glycolate + Oxygen <=> Glyoxylate + Hydrogen peroxide (R00475, EC 1.1.3.15). Catalysed by glycolate dehydrogenase FAD-linked subunit: Halsa_1514.
  Glycine <=> L-Serine. 5,10-Methylenetetrahydrofolate + Glycine + H2O <=> Tetrahydrofolate + L-Serine (R00945, EC 2.1.2.1). Catalysed by glycine hydroxymethyltransferase: Halsa_0831.
  Hydroxypyruvate <=> D-Glycerate. D-Glycerate + NAD+ <=> Hydroxypyruvate + NADH + H+ (R01388, EC 1.1.1.29). Catalysed by glycerate dehydrogenase: Halsa_2088.
  Glycine <=> Ammonia. Glycine + Tetrahydrofolate + NAD+ <=> 5,10-Methylenetetrahydrofolate + Ammonia + CO2 + NADH + H+ (R01221, EC 1.4.1.27). Catalysed by glycine cleavage system P protein (glycine dehydrogenase) subunit 1: Halsa_0792, Halsa_2378; glycine cleavage system P protein (glycine dehydrogenase) subunit 2: Halsa_0793, Halsa_2377; dihydrolipoyl dehydrogenase: Halsa_0178, Halsa_0788; glycine cleavage system T protein (aminomethyltransferase): Halsa_2380; glycine cleavage system H protein: Halsa_2379.
  D-Fructose 6-phosphate <=> D-Mannose 6-phosphate. D-Mannose 6-phosphate <=> D-Fructose 6-phosphate (R00772, EC 5.3.1.8). Catalysed by mannose-6-phosphate isomerase: Halsa_0745.
  D-Mannose 6-phosphate <=> D-Mannose 1-phosphate (R01818, EC 5.4.2.8). Catalysed by phosphomannomutase: Halsa_0971.
  D-Mannose 1-phosphate <=> GDP-mannose. GTP + D-Mannose 1-phosphate <=> Diphosphate + GDP-mannose (R00885, EC 2.7.7.13). Catalysed by mannose-1-phosphate guanylyltransferase: Halsa_0584, Halsa_0658.
  Anthraniloyl-CoA <=> 2-Methylquinolin-4-ol. Anthraniloyl-CoA + 2 Malonyl-CoA <=> 2-Methylquinolin-4-ol + 3 CO2 + 3 CoA (R12049, EC 2.3.1.-). Catalysed by acyl carrier protein: Halsa_1549.
  Indoleglycerol phosphate <=> Indole. Indoleglycerol phosphate <=> Indole + D-Glyceraldehyde 3-phosphate (R02340, EC 4.2.1.20). Catalysed by tryptophan synthase alpha chain: Halsa_0663, Halsa_2153; tryptophan synthase beta chain: Halsa_1239, Halsa_2154.
  L-Methionine <=> S-Adenosyl-L-methionine. Orthophosphate + Diphosphate + S-Adenosyl-L-methionine <=> ATP + L-Methionine + H2O (R00177, EC 2.5.1.6). Catalysed by S-adenosylmethionine synthetase: Halsa_1582.
  Phosphoenolpyruvate <=> 3-Phosphonopyruvate (R00661, EC 5.4.2.9). Catalysed by phosphoenolpyruvate phosphomutase / 2-hydroxyethylphosphonate cytidylyltransferase: Halsa_0038.
  3-Phosphonopyruvate <=> Phosphonoacetaldehyde. 3-Phosphonopyruvate <=> Phosphonoacetaldehyde + CO2 (R04053, EC 4.1.1.82). Catalysed by phosphonopyruvate decarboxylase: Halsa_0039.
  2-Hydroxyethylphosphonate <=> Cytidine 5'-{[hydroxy(2-hydroxyethyl)phosphonoyl]phosphate}. 2-Hydroxyethylphosphonate + CTP <=> Cytidine 5'-{[hydroxy(2-hydroxyethyl)phosphonoyl]phosphate} + Diphosphate (R12498, EC 2.7.7.104). Catalysed by phosphoenolpyruvate phosphomutase / 2-hydroxyethylphosphonate cytidylyltransferase: Halsa_0038.
  Acetyl-CoA + Oxaloacetate <=> Citrate. Citrate + CoA <=> Acetyl-CoA + H2O + Oxaloacetate (R00351, EC 2.3.3.1, 2.3.3.5). Catalysed by citrate synthase: Halsa_1199.
  Citrate <=> cis-Aconitate. Citrate <=> cis-Aconitate + H2O (R01325, EC 4.2.1.3). Catalysed by aconitate hydratase 2 / 2-methylisocitrate dehydratase: Halsa_2045.
  cis-Aconitate <=> Isocitrate. Isocitrate <=> cis-Aconitate + H2O (R01900, EC 4.2.1.3). Catalysed by aconitate hydratase 2 / 2-methylisocitrate dehydratase: Halsa_2045.
  L-Ornithine <=> D-Ornithine (R00672, EC 5.1.1.12). Catalysed by ornithine racemase: Halsa_2168.
  L-Arogenate <=> L-Phenylalanine. L-Arogenate <=> L-Phenylalanine + H2O + CO2 (R00691, EC 4.2.1.51). Catalysed by prephenate dehydratase: Halsa_0365.
  L-Glutamate + L-Cysteine => gamma-L-Glutamyl-L-cysteine. ATP + L-Glutamate + L-Cysteine <=> ADP + Orthophosphate + gamma-L-Glutamyl-L-cysteine (R00894, EC 6.3.2.2). Catalysed by glutamate---cysteine ligase: Halsa_2340.
  trans,trans-Farnesyl diphosphate <=> di-trans,poly-cis-Undecaprenyl diphosphate. trans,trans-Farnesyl diphosphate + 8 Isopentenyl diphosphate <=> di-trans,poly-cis-Undecaprenyl diphosphate + 8 Diphosphate (R06447, EC 2.5.1.31). Catalysed by undecaprenyl diphosphate synthase: Halsa_1339.
  Acyl-carrier protein + Malonyl-CoA <=> Malonyl-[acyl-carrier protein]. Malonyl-CoA + Acyl-carrier protein <=> CoA + Malonyl-[acyl-carrier protein] (R01626, EC 2.3.1.39). Catalysed by [acyl-carrier-protein] S-malonyltransferase: Halsa_1106.
